A KEGG organism pathway
Organism: Hyphomicrobium sp. 1Nfss2.1 (Prokaryotes > Bacteria > Alphaproteobacteria > Hyphomicrobium)
The steps and any description are KEGG's general ones. This genome's genes are matched to them by orthology.
Only part of this genome's gene assignments is listed here.

Reactions:
di-trans,poly-cis-Undecaprenyl diphosphate => di-trans,poly-cis-Undecaprenyl phosphate. di-trans,poly-cis-Undecaprenyl diphosphate + H2O <=> di-trans,poly-cis-Undecaprenyl phosphate + Orthophosphate (R05627, EC 3.6.1.27). Catalysed by undecaprenyl-diphosphatase: uppP (HNF_1859).

Name of this pathway: Teichoic acid biosynthesis - Hyphomicrobium sp. 1Nfss2.1
KEGG pathway hyph00552
Class: Metabolism > Glycan biosynthesis and metabolism
